Reactions with no subsystem in Butyrivibrio crossotus DSM 2876
Subsystem of EMBL GEMs Butyrivibrio crossotus DSM 2876, a genome-scale metabolic model of Butyrivibrio crossotus DSM 2876. It holds 11 reactions and 7 genes.

1. Alcohol dehydrogenase (butanol) NADP depnedent, EC 1.1.1, 1.1.1.-, 1.1.1.1
   NADP+ + Butanol -> Butanal + H+ + NADPH  (cytosol)
   Genes: NQ527_RS03195 [WP_005604223_1]

2. 3 hydroxyacyl CoA dehydratase  3 hydroxydodecanoyl CoA
   (S)-3-Hydroxydodecanoyl-CoA <-> H2O + Trans Dodec 2 enoyl CoA  (cytosol)
   Genes: NQ527_RS07720 [WP_005600881_1]

3. Ferredoxin : nadp reductase
   H+ + NADH + 2 NADP+ + Ferredoxin (reduced form 4:2) -> NAD+ + 2 NADPH + Ferredoxin (oxidized form 4:2)  (cytosol)
   Genes: gltA [WP_005602976_1]

4. 3 hydroxyacyl CoA dehydrogenase  acetoacetyl CoA
   Acetoacetyl-CoA + H+ + NADH <-> NAD+ + S 3 Hydroxybutyryl CoA  (cytosol)
   Genes: NQ527_RS07715 [WP_005600879_1]

5. 3 hydroxyacyl CoA dehydratase  3 hydroxybutanoyl CoA
   S 3 Hydroxybutyryl CoA <-> Crotonoyl-CoA + H2O  (cytosol)
   Genes: NQ527_RS07720 [WP_005600881_1]

6. Acetohydroxy acid isomeroreductase, EC 1.1.1.86
   (S)-2-Acetolactate + H+ + NADPH -> (R)-2,3-Dihydroxy-3-methylbutanoate + NADP+  (cytosol)
   Genes: ilvC [WP_005601186_1]

7. Phosphoglycerate mutase, EC 5.4.2.12
   3-Phospho-D-glycerate <-> D-Glycerate 2-phosphate  (cytosol)

8. SCYSSL
   2 Reduced glutathione + S-Sulfo-L-cysteine <-> L-Cysteine + Oxidized glutathione + H+ + Sulfite  (cytosol)

9. Biomass reaction
   0.000215957 10-Formyltetrahydrofolate + 0.497466 L-Alanine + 0.000215957 S-Adenosyl-L-methionine + 0.286451 L-Arginine + 0.233442 L-Asparagine + 0.233442 L-Aspartate + 52.4155 ATP + 0.00504062 Calcium + 0.00504062 Chloride + 0.000557809 CoA + 9.68419e-05 Co2+ + 0.129292 CTP + 0.000686609 Cu2+ + 0.0886878 L-Cysteine + 0.0253397 DATP + 0.0261638 DCTP + 0.0261638 DGTP + 0.0253397 DTTP + 0.000215957 FAD + 0.00650293 Fe2+ + 0.00756142 Fe3+ + 0.254849 L-Glutamine + 0.254849 L-Glutamate + 0.59329 Glycine + 0.208303 GTP + 47.0666 H2O + 0.0917461 L-Histidine + 0.281354 L-Isoleucine + 0.189029 Potassium + 0.436303 L-Leucine + 0.332324 L-Lysine + 0.148832 L-Methionine + 0.00840103 Magnesium + 0.000215957 5,10-Methylenetetrahydrofolate + 0.000669178 Mn2+ + 9.68419e-05 Menaquinol 8 + 0.00177318 NAD+ + 0.000432883 NADP+ + 0.179414 L-Phenylalanine + 0.214074 L-Proline + 0.000215957 Pyridoxal 5'-phosphate + 0.000215957 Riboflavin + 0.208977 L-Serine + 0.004201 Sulfate + 0.000215957 5,6,7,8-Tetrahydrofolate + 0.000215957 Thiamine diphosphate + 0.245675 L-Threonine + 0.0550478 L-Tryptophan + 0.133541 L-Tyrosine + 0.0968419 Undecaprenyl-diphospho-N-acetylmuramoyl-(N-acetylglucosamine)-L-ala-D-glu-meso-2,6-diaminopimeloyl-D-ala-D-ala + 0.139553 UTP + 0.409798 L-Valine + 0.000330231 Zinc -> 52.2462 ADP + 52.2462 H+ + 52.242 Phosphate + 0.749462 Diphosphate  (cytosol)

10. Cysteine transaminase irreversible, EC 2.6.1.3
   L-Glutamate + Mercaptopyruvate -> 2-Oxoglutarate + L-Cysteine  (cytosol)
   Genes: WP_005602733.1

11. LL-diaminopimelate aminotransferase, EC 2.6.1.83
   LL-2,6-Diaminoheptanedioate + 2-Oxoglutarate -> L-Glutamate + H+ + H2O + 2,3,4,5-Tetrahydrodipicolinate  (cytosol)
   Genes: NQ527_RS09870 [WP_005602487_1]